# Cardiolipin Biosynthesis CL(13:0/i-20:0/21:0/i-22:0) (SMP0198648)

Organism: Homo sapiens
Category: Metabolic

## Description
Cardiolipin (CL) is an important component of the inner mitochondrial membrane where it constitutes about 20% of the total lipid composition. It is essential for the optimal function of numerous enzymes that are involved in mitochondrial energy metabolism (Wikipedia). Cardiolipin biosynthesis occurs mainly in the mitochondria, but there also exists an alternative synthesis route for CDP-diacylglycerol that takes place in the endoplasmic reticulum. This second route may supplement this pathway. All membrane-localized enzymes are coloured dark green in the image. First, dihydroxyacetone phosphate (or glycerone phosphate) from glycolysis is used by the cytosolic enzyme glycerol-3-phosphate dehydrogenase [NAD(+)] to synthesize sn-glycerol 3-phosphate. Second, the mitochondrial outer membrane enzyme glycerol-3-phosphate acyltransferase esterifies an acyl-group to the sn-1 position of sn-glycerol 3-phosphate to form 1-acyl-sn-glycerol 3-phosphate (lysophosphatidic acid or LPA). Third, the enzyme 1-acyl-sn-glycerol-3-phosphate acyltransferase converts LPA into phosphatidic acid (PA or 1,2-diacyl-sn-glycerol 3-phosphate) by esterifying an acyl-group to the sn-2 position of the glycerol backbone. PA is then transferred to the inner mitochondrial membrane to continue cardiolipin synthesis. Fourth, magnesium-dependent phosphatidate cytidylyltransferase catalyzes the conversion of PA into CDP-diacylglycerol. Fifth, CDP-diacylglycerol--glycerol-3-phosphate 3-phosphatidyltransferase synthesizes phosphatidylglycerophosphate (PGP). Sixth, phosphatidylglycerophosphatase and protein-tyrosine phosphatase dephosphorylates PGP to form phosphatidylglycerol (PG). Last, cardiolipin synthase catalyzes the synthesis of cardiolipin by transferring a phosphatidyl group from a second CDP-diacylglycerol to PG. It requires a divalent metal cation cofactor.

## References
PMID 16678169, PMID 21173190, PMID 22409430, PMID 18238778, PMID 24549054, PMID 7772607, PMID 14702039, PMID 17974005